reduced_model_S38 (LewisLabUCSD/iCHO3K): OXIDATIVE PHOSPHORYLATION
Organism: an organism or community that the file does not name
4 reactions and 43 genes.

reaction | equation | compartment | EC | gene rule | PMID
CYOOm3: cytochrome c oxidase, mitochondrial Complex IV | 7.92 H+ [mitochondrion] + o2 [mitochondrion] + 4 ferrocytochrome c [mitochondrion] -> 1.96 h2o [mitochondrion] + 4 ferricytochrome c [mitochondrion] + 4 H+ [mitochondrial intermembrane space] + 0.02 superoxide anion [mitochondrion] | several | - | COX1 and COX2 and COX3 and LOC100770670 and LOC100757022 and LOC100765757 and LOC100768321 and LOC100764001 and LOC100757101 and (LOC100766809 or LOC100768457) and LOC113837268 and LOC103161269 and (LOC100756540 or LOC100767351) and (LOC100764866 or LOC100772782) and LOC103158861 and (LOC100756118 or LOC100759281) and LOC100755207 and LOC100767292 and LOC100764018 and LOC100762701 and LOC100761465 and LOC100759549 and LOC100766959 and LOC100761903 and LOC100756398 and LOC100763079 and LOC100772471 and LOC100751499 and LOC100758725 and LOC100758878 and LOC100768660 and LOC100769017 | -
FADH2ETC: Complex II reaction for respiratory chain | ubiquinone-10 + FADH2 -> ubiquinol-10 + FAD | mitochondrion | - | Etfdh or (Etfb and Etfa) | -
PPA: inorganic diphosphatase | diphosphate + h2o -> H+ + 2 phosphate | cytosol | 3.6.1.1 | Ppa1 or Lhpp or Prune1 | -
PPAm: inorganic diphosphatase | h2o + diphosphate -> H+ + 2 phosphate | mitochondrion | 3.6.1.1 | LOC100756805 | -